One subsystem of Magnetospirillum_magneticum_AMB (FreilichLab/Supplementary_methanogenesis), a genome-scale metabolic model of Paramagnetospirillum magneticum: 7 reactions and 3 genes.
The model file names no subsystems; reactions are grouped by the subsystem or pathway that their identifiers have in BiGG, VMH, KEGG or MetaCyc, so a group may be only a fragment of its pathway.

1. 4-hydroxybenzoate,NADPH:oxygen oxidoreductase (3-hydroxylating), EC 1.14.13.2, 1.14.13.33
   NADPH + H+ + O2 + 4-Hydroxybenzoate → Protocatechuate + NADP + H2O  (cytosol_0)

2. Catechol:oxygen 2,3-oxidoreductase(decyclizing), EC 1.13.11.2
   O2 + Catechol → H+ + 2-Hydroxymuconic semialdehyde  (cytosol_0)

3. 2-hydroxymuconate-semialdehyde formylhydrolase, EC 3.7.1.9
   H2O + 2-Hydroxymuconic semialdehyde → H+ + Formate + Oxopent-4-enoate  (cytosol_0)

4. 4-Carboxymuconolactone carboxy-lyase, EC 4.1.1.44
   H+ + 4-Carboxymuconolactone → 3-oxoadipate-enol-lactone + CO2  (cytosol_0)
   Genes: fig_6666666_883286_peg_4186

5. (S)-3-Hydroxybutanoyl-CoA:NADP+ oxidoreductase, EC 1.1.1.157
   (S)-3-Hydroxybutyryl-CoA + NADP ⇌ Acetoacetyl-CoA + NADPH + H+  (cytosol_0)
   Genes: fig_6666666_883286_peg_2747 or fig_6666666_883286_peg_4124

6. Reaction Added from: gene association: original name:4-carboxy-4-hydroxy-2-oxoadipate oxaloacetate-lyase (pyruvate-forming) added from:Magnetospirillum_SEED_model, EC 4.1.3.17
   4-Carboxy-4-hydroxy-2-oxoadipate ⇌ Pyruvate + Oxaloacetate  (cytosol_0)

7. Reaction Added from: gene association: original name:4-hydroxy-4-methyl-2-oxoglutarate pyruvate-lyase (pyruvate-forming) added from:Magnetospirillum_SEED_model, EC 4.1.3.17
   Parapyruvate ⇌ 2 Pyruvate  (cytosol_0)

Genes: fig_6666666_883286_peg_4186, fig_6666666_883286_peg_2747, fig_6666666_883286_peg_4124

Subsystem: Benzoate degradation